One subsystem of Pseudomonas_SEED_model (Devlin-Moyer/macaw), a genome-scale metabolic model of Pseudomonas putida KT2440: 9 reactions and 11 genes.
The model file names no subsystems; reactions are grouped by the subsystem or pathway that their identifiers have in BiGG, VMH, KEGG or MetaCyc, so a group may be only a fragment of its pathway.

1. D ribulose 5 phosphate formate lyase L 3 4 dihydroxybutan 2 one 4 phosphate forming, EC 4.1.99.12
   D-Ribulose5-phosphate → Formate + H+ + 3-4-dihydroxy-2-butanone4-phosphate  (cytosol_0)
   Genes: (PP_0516 or PP_3813 or PP_0530) and (PP_0516 or PP_0522 or PP_3813)

2. 5 amino 6 D ribitylaminouracil butanedionetransferase, EC 2.5.1.78
   4--1-D-Ribitylamino-5-aminouracil + 3-4-dihydroxy-2-butanone4-phosphate ⇌ 2 H2O + Phosphate + H+ + 6-7-Dimethyl-8--1-D-ribityllumazine  (cytosol_0)
   Genes: PP_0517

3. 6 7 Dimethyl 8 1 D ribityllumazine 6 7 dimethyl 8 1 D ribityllumazine 2 3 butanediyltransferase, EC 2.5.1.9
   H+ + 2 6-7-Dimethyl-8--1-D-ribityllumazine → Riboflavin + 4--1-D-Ribitylamino-5-aminouracil  (cytosol_0)
   Genes: PP_2916 or PP_0515

4. ATP:riboflavin 5'-phosphotransferase, EC 2.7.1.26
   ATP + Riboflavin ⇌ ADP + FMN + H+  (cytosol_0)
   Genes: PP_0602 and PP_0602

5. ATP:FMN adenylyltransferase, EC 2.7.7.2
   ATP + FMN → PPi + FAD  (cytosol_0)
   Genes: PP_0602 and PP_0602

6. GTP 7 8 8 9 dihydrolase diphosphate forming, EC 3.5.4.25
   3 H2O + GTP → PPi + Formate + 3 H+ + 2,5-Diamino-6-(5'-phosphoribosylamino)-4-pyrimidineone  (cytosol_0)
   Genes: PP_3813 or PP_0516 or PP_0522

7. 2 5 Diamino 6 hydroxy 4 5 phosphoribosylamino pyrimidine 2 aminohydrolase, EC 3.5.4.26
   H2O + H+ + 2,5-Diamino-6-(5'-phosphoribosylamino)-4-pyrimidineone → NH3 + 5-Amino-6--5-phosphoribosylaminouracil  (cytosol_0)
   Genes: (PP_0514 and PP_0514) or (PP_4281 or PP_2584)

8. 5-amino-6-(5-phosphoribitylamino)uracil:NADP+ 1'-oxidoreductase, EC 1.1.1.193
   NADP + 5-Amino-6--5-phosphoribitylaminouracil ⇌ NADPH + H+ + 5-Amino-6--5-phosphoribosylaminouracil  (cytosol_0)
   Genes: PP_0514 or PP_0514

9. pyrimidine phosphatase, EC 3.1.3.-, 3.1.3.104
   5-Amino-6--5-phosphoribitylaminouracil + H2O → 4--1-D-Ribitylamino-5-aminouracil + Phosphate  (cytosol_0)
   Genes: unknown gene

Genes: PP_0516, PP_3813, PP_0530, PP_0522, PP_0602, PP_0517, PP_2916, PP_0515, PP_0514, PP_4281, PP_2584

Subsystem: Riboflavin metabolism